Glutathione metabolism in Escherichia coli 3 4870
Subsystem of AGORA2 Escherichia coli 3 4870, a genome-scale metabolic model of Escherichia coli 3 4870, version 2.01. It holds 12 reactions and 24 genes.

1. Alanyl Aminopeptidase (Cys-Gly), EC 3.4.11.1, 3.4.11.2, 3.4.11.23, 3.4.13.-, 3.4.13.18
   L-cysteinylglycine + H2O -> L-cysteine + Glycine  (cytosol)
   Genes: (WP_001018194.1 or BC29_RS22990) or BC29_RS00355 or BC29_RS09475 or BC29_RS18960 or BC29_RS22510 or (BC29_RS28580 or BC29_RS28575) or (BC29_RS08845 or WP_001470478.1) or (BC29_RS28575 or BC29_RS24170 or BC29_RS28580)

2. Gamma-Glutamylcysteine Synthetase, EC 6.3.2.2
   ATP + L-cysteine + L-glutamate -> ADP + gamma-L-Glutamyl-L-cysteine + H+ + phosphate  (cytosol)
   Genes: BC29_RS08330 or WP_000611787.1

3. Glutathione Synthetase, EC 6.3.2.3
   ATP + gamma-L-Glutamyl-L-cysteine + Glycine -> ADP + Reduced glutathione + H+ + phosphate  (cytosol)
   Genes: WP_000593272.1 or BC29_RS07010

4. Glutathione: 15-HPETE oxidoreductase
   15(S)-HPETE(1-) + 2 Reduced glutathione <-> Oxidized glutathione + H2O + (15S)-15-Hydroxy-5,8,11-cis-13-trans-eicosatetraenoate  (cytosol)
   Genes: BC29_RS13290 or WP_001154193.1

5. glutathione disulfide reductase, EC 1.8.1.7
   2 Reduced glutathione + NADP+ <-> Oxidized glutathione + H+ + NADPH  (cytosol)
   Genes: BC29_RS04370

6. Glutathione Peroxidase, EC 1.11.1.9
   2 Reduced glutathione + Hydrogen peroxide -> Oxidized glutathione + 2 H2O  (cytosol)
   Genes: (WP_001154193.1 or BC29_RS13290) or (WP_001154193.1 or BC29_RS13290)

7. Glutathione:poly(4-glutamyl-cysteinyl)glycine 4-glutamylcysteinyltransferase
   (gamma-Glutamylcysteine)n-glycine + Reduced glutathione <-> [Glu(-Cys)]n+1-Gly + Glycine  (cytosol)
   Genes: WP_000595064.1

8. 5-Oxoproline Amidohydrolase (ATP-Hydrolysing) (Ir), EC 3.5.2.9
   5-oxoprolinate + ATP + 2 H2O -> ADP + L-glutamate + H+ + phosphate  (cytosol)
   Genes: BC29_RS07055 or WP_000105566.1

9. (5-Glutamyl)-peptide:amino-acid 5-glutamyltransferase, EC 2.3.2.2
   L-3-Cyanoalanine + L-glutamate + H+ <-> gamma-Glutamyl-beta-cyanoalanine + H2O  (cytosol)
   Genes: BC29_RS04765

10. (5-Glutamyl)-peptide:amino-acid 5-glutamyltransferase, EC 2.3.2.2
   L-3-Cyanoalanine + L-glutamate + 2 H+ -> gamma-Glutamyl-3-aminopropiononitrile + CO2 + H2O  (cytosol)
   Genes: BC29_RS04765

11. Gamma-glutamyltransferase, EC 2.3.2.2
   L-cysteinylglycine + L-glutamate -> Reduced glutathione + H2O  (cytosol)
   Genes: BC29_RS04765

12. trypanothione:hydroperoxide oxidoreductase
   N1,N8-Bis(glutathionyl)spermidine + Hydroperoxide <-> H2O + ROH + Trypanothione disulfide  (cytosol)
   Genes: WP_001068682.1 or WP_000152320.1

Genes: BC29_RS04765, WP_001018194.1, BC29_RS22990, BC29_RS00355, BC29_RS09475, BC29_RS18960, BC29_RS22510, BC29_RS28580, BC29_RS28575, BC29_RS08845, WP_001470478.1, BC29_RS24170, BC29_RS08330, WP_000611787.1, BC29_RS13290, WP_001154193.1, BC29_RS04370, WP_000593272.1, BC29_RS07010, BC29_RS07055, WP_000105566.1, WP_000595064.1, WP_001068682.1, WP_000152320.1